seed:UDP-N-acetylmuramate from Fructose-6-phosphate Biosynthesis in Pseudomonas putida KT2440
Subsystem of Pseudomonas putida KT2440 (brsynth/rptools), a genome-scale metabolic model of Pseudomonas putida KT2440. It holds 3 reactions and 3 genes.

1. R802C2BCE, EC 2.5.1.7
   UDP-N-acetyl-alpha-D-glucosamine + phosphoenolpyruvate => UDP-N-acetyl-3-O-(1-carboxyvinyl)-alpha-D-glucosamine + phosphate  (cytoplasm)
   Genes: MURA_PSEPK

2. R30601BA8, EC 1.3.1.98
   H(+) + UDP-N-acetyl-3-O-(1-carboxyvinyl)-alpha-D-glucosamine + NADPH => NADP(+) + UDP-N-acetyl-alpha-D-muramate  (cytoplasm)
   Genes: MURB_PSEPK

3. RB731764F, EC 5.4.2.10
   D-glucosamine 6-phosphate <=> alpha-D-glucosamine 1-phosphate  (cytoplasm)
   Genes: GLMM_PSEPK

Genes: MURB_PSEPK, MURA_PSEPK, GLMM_PSEPK